Pathway: Citrate cycle (TCA cycle) - Sporosarcina sp. FA9
KEGG pathway spoq00020
Organism: Sporosarcina sp. FA9 (Prokaryotes > Bacteria > Bacilli > Sporosarcina)
Projected from a reference pathway through KEGG orthologs, so not all of it need apply to this organism.
Only part of this genome's gene assignments is listed here.
Class: Metabolism > Carbohydrate metabolism

## Reactions
Isocitrate <=> Oxalosuccinate. Isocitrate + NADP+ <=> Oxalosuccinate + NADPH + H+ (R01899, EC 1.1.1.42). Catalysed by isocitrate dehydrogenase: icd (ACP8HH_11645).
Oxalosuccinate <=> 2-Oxoglutarate. Oxalosuccinate <=> 2-Oxoglutarate + CO2 (R00268, EC 1.1.1.42). Catalysed by isocitrate dehydrogenase: icd.
Succinyl-CoA <=> Succinate. ATP + Succinate + CoA <=> ADP + Orthophosphate + Succinyl-CoA (R00405, EC 6.2.1.5). Catalysed by succinyl-CoA synthetase alpha subunit: sucD (ACP8HH_06595); succinyl-CoA synthetase beta subunit: sucC (ACP8HH_06590).
Fumarate <=> (S)-Malate. (S)-Malate <=> Fumarate + H2O (R01082, EC 4.2.1.2). Catalysed by fumarate hydratase, class II: fumC (ACP8HH_17245).
Pyruvate => Oxaloacetate. ATP + Pyruvate + HCO3- <=> ADP + Orthophosphate + Oxaloacetate (R00344, EC 6.4.1.1). Catalysed by pyruvate carboxylase: pyc (ACP8HH_05155).
